SRR9274780.asm1 (Gibbons-Lab/2021_microbiome_course_data): Alternate Carbon and Nitrogen source, Amines and Polyamines Metabolism
Organism: an organism or community that the file does not name
3 reactions and 2 genes.
The model file names no subsystems; reactions are grouped by the subsystem or pathway that their identifiers have in BiGG, VMH, KEGG or MetaCyc, so a group may be only a fragment of its pathway.

1. Betaine-aldehyde dehydrogenase (BETALDHy), EC 1.2.1.8
   Betaine aldehyde + H2O + NADP+ -> Glycine betaine + 2 H+ + NADPH  (cytosol)
   Genes: k141_29_115

2. CHOLINE-SULFATASE-RXN (CHOLSH), EC 3.1.6.6
   Choline sulfate + H2O -> Choline + H+ + Sulfate  (cytosol)
   Genes: k141_29_99

3. Gamma glutamyl gamma aminobutyric acid dehydrogenase (GGGABADxr)
   Gamma-glutamyl-gamma-butyraldehyde + H2O + NAD+ <-> Gamma-glutamyl-gamma aminobutyric acid + 2 H+ + NADH  (cytosol)